Pathway: Biosynthesis of secondary metabolites - Stenotrophomonas geniculata (part 3 of 3)
KEGG pathway sgen01110
Organism: Stenotrophomonas geniculata (Prokaryotes > Bacteria > other Gammaproteobacteria > Stenotrophomonas)
The steps and any description are KEGG's general ones. This genome's genes are matched to them by orthology.

[Further reactions]
  Enzyme N6-(dihydrolipoyl)lysine + NAD+ <=> Enzyme N6-(lipoyl)lysine + NADH + H+ (R07618, EC 1.8.1.4). Catalysed by dihydrolipoyl dehydrogenase: RKE57_05905, lpdA.

[Other genes on the map]
  RKE57_08770: carbon-nitrogen hydrolase [K12251; EC 3.5.1.53]

[Modules complete in this genome]
  Valine/isoleucine biosynthesis, pyruvate => valine / 2-oxobutanoate => isoleucine (M00019)
  Shikimate pathway, phosphoenolpyruvate + erythrose-4P => chorismate (M00022)
  Tryptophan biosynthesis, chorismate => tryptophan (M00023)
  Phenylalanine biosynthesis, chorismate => phenylpyruvate => phenylalanine (M00024)
  Riboflavin biosynthesis, plants and bacteria, GTP => riboflavin/FMN/FAD (M00125)
  Histidine biosynthesis, PRPP => histidine (M00026)
  Glyoxylate cycle (M00012)
  Pantothenate biosynthesis, valine/L-aspartate => pantothenate (M00119)
  Threonine biosynthesis, aspartate => homoserine => threonine (M00018)
  Heme biosynthesis, plants and bacteria, glutamate => heme (M00121)
  Leucine biosynthesis, 2-oxoisovalerate => 2-oxoisocaproate (M00432)
  dTDP-L-Rha biosynthesis, Glc-1P => dTDP-L-Rha (M00793)

[Related pathways]
  Glycolysis / Gluconeogenesis; Citrate cycle (TCA cycle); Pentose phosphate pathway; Ascorbate and aldarate metabolism; Ubiquinone and other terpenoid-quinone biosynthesis; Arginine biosynthesis; Purine metabolism; Alanine, aspartate and glutamate metabolism; Glycine, serine and threonine metabolism; Monobactam biosynthesis; Cysteine and methionine metabolism; Valine, leucine and isoleucine degradation; Valine, leucine and isoleucine biosynthesis; Lysine biosynthesis; Penicillin and cephalosporin biosynthesis; Carbapenem biosynthesis; Histidine metabolism; Tryptophan metabolism; Phenylalanine, tyrosine and tryptophan biosynthesis; Novobiocin biosynthesis; Cyanoamino acid metabolism; Starch and sucrose metabolism; Streptomycin biosynthesis; Polyketide sugar unit biosynthesis; Acarbose and validamycin biosynthesis; Glycerophospholipid metabolism; alpha-Linolenic acid metabolism; Glyoxylate and dicarboxylate metabolism; Butanoate metabolism; Riboflavin metabolism; Pantothenate and CoA biosynthesis; Porphyrin metabolism; Terpenoid backbone biosynthesis; Biosynthesis of various plant secondary metabolites; Biosynthesis of siderophore group nonribosomal peptides
